Phenylalanine metabolism in Escherichia coli 179550
Subsystem of AGORA2 Escherichia coli 179550, a genome-scale metabolic model of Escherichia coli 179550, version 2.01. It holds 35 reactions and 41 genes.

1. 3-hydroxycinnamate hydroxylase, EC 1.14.13.-
   3-hydroxycinnamic acid + proton + Nicotinamide adenine dinucleotide - reduced + O2 -> 2,3-dihydroxicinnamic acid + Water + Nicotinamide adenine dinucleotide  (cytosol)
   Genes: EC179550_RS04075
   MetaNetX MNXR156

2. 2,3-dihydroxycinnamate 1,2-dioxygenase, EC 1.13.11.16
   2,3-dihydroxicinnamic acid + O2 -> proton + 2-hydroxy-6-ketononatrienedioate  (cytosol)
   Genes: EC179550_RS04080
   MetaNetX MNXR1547

3. 2-hydroxy-6-ketononotrienedioate hydrolase, EC 3.7.1.14
   Water + 2-hydroxy-6-ketononatrienedioate -> Fumarate + proton + 2-Oxopent-4-enoate  (cytosol)
   Genes: EC179550_RS04085
   MetaNetX MNXR79300

4. 2-oxopent-4-enoate hydratase, EC 4.2.1.80
   Water + 2-Oxopent-4-enoate -> 4-Hydroxy-2-oxopentanoate  (cytosol)
   Genes: WP_000160724.1 or EC179550_RS04090
   MetaNetX MNXR69594

5. 4-hydroxy-2-oxopentanoate aldolase, EC 4.1.3.39
   4-Hydroxy-2-oxopentanoate -> Acetaldehyde + Pyruvate  (cytosol)
   Genes: (EC179550_RS04100 or WP_001013499.1) or (EC179550_RS04100 or WP_001013499.1)
   MetaNetX MNXR2997

6. 3-(3-hydroxy-phenyl)propionate hydroxylase, EC 1.14.13.-
   3-(3-hydroxy-phenyl)propionate + proton + Nicotinamide adenine dinucleotide - reduced + O2 -> 3-(2,3-Dihydroxyphenyl)propanoate + Water + Nicotinamide adenine dinucleotide  (cytosol)
   Genes: EC179550_RS04075
   MetaNetX MNXR162

7. 2,3-dihydroxypheylpropionate 1,2-dioxygenase, EC 1.13.11.16
   3-(2,3-Dihydroxyphenyl)propanoate + O2 -> proton + 2-Hydroxy-6-oxonona-2,4-diene-1,9-dioate  (cytosol)
   Genes: EC179550_RS04080
   MetaNetX MNXR75896

8. 2-hydroxy-6-ketonona-2,4-dienedioic acid hydrolase, EC 3.7.1.-
   Water + 2-Hydroxy-6-oxonona-2,4-diene-1,9-dioate -> proton + 2-Oxopent-4-enoate + Succinate  (cytosol)
   Genes: EC179550_RS04085
   MetaNetX MNXR71753

9. Cinnamate dioxygenase, EC 1.14.12.19, 1.14.12.-
   trans-Cinnamate + proton + Nicotinamide adenine dinucleotide - reduced + O2 -> cis-3-(3-carboxyethenyl)-3,5-cyclohexadiene-1,2-diol + Nicotinamide adenine dinucleotide  (cytosol)
   Genes: EC179550_RS15780 or EC179550_RS15785
   MetaNetX MNXR1169

10. 2,3-dihydroxycinnamate dehydrogenase, EC 1.3.1.87
   cis-3-(3-carboxyethenyl)-3,5-cyclohexadiene-1,2-diol + Nicotinamide adenine dinucleotide -> 2,3-dihydroxicinnamic acid + proton + Nicotinamide adenine dinucleotide - reduced  (cytosol)
   Genes: EC179550_RS15795
   MetaNetX MNXR1546

11. 3-deoxy-D-arabino-heptulosonate 7-phosphate synthetase, EC 4.1.2.15
   D-Erythrose 4-phosphate + Water + Phosphoenolpyruvate -> 2-Dehydro-3-deoxy-D-arabino-heptonate 7-phosphate + hydrogenphosphate  (cytosol)
   Genes: unknown gene and (EC179550_RS06075 or EC179550_RS11580 or EC179550_RS16135) and unknown gene
   MetaNetX MNXR1486

12. 3-dehydroquinate synthase, EC 4.2.3.4
   2-Dehydro-3-deoxy-D-arabino-heptonate 7-phosphate -> 3-Dehydroquinate + hydrogenphosphate  (cytosol)
   Genes: WP_000439850.1 or EC179550_RS20585
   MetaNetX MNXR1594

13. 3-dehydroquinate dehydratase, irreversible, EC 4.2.1.10
   3-Dehydroquinate -> 3-Dehydroshikimate + Water  (cytosol)
   Genes: EC179550_RS11515
   MetaNetX MNXR55233

14. shikimate dehydrogenase, EC 1.1.1.25
   3-Dehydroshikimate + proton + Nicotinamide adenine dinucleotide phosphate - reduced <-> Nicotinamide adenine dinucleotide phosphate + Shikimate  (cytosol)
   Genes: EC179550_RS20290 or EC179550_RS11510 or WP_000451211.1 or WP_000383460.1
   MetaNetX MNXR55917

15. shikimate:NAD+ 3-oxidoreductase
   Nicotinamide adenine dinucleotide + Shikimate <-> 3-Dehydroshikimate + proton + Nicotinamide adenine dinucleotide - reduced  (cytosol)
   Genes: WP_000383460.1

16. shikimate kinase, EC 2.7.1.71
   ATP + Shikimate -> ADP + proton + Shikimate 5-phosphate  (cytosol)
   Genes: 1116109.3.3884_1.peg
   MetaNetX MNXR4842

17. 3-phosphoshikimate 1-carboxyvinyltransferase, EC 2.5.1.19
   Phosphoenolpyruvate + Shikimate 5-phosphate <-> 5-O-(1-Carboxyvinyl)-3-phosphoshikimate + hydrogenphosphate  (cytosol)
   Genes: 1116109.3.1289_6.peg
   MetaNetX MNXR4464

18. chorismate synthase, EC 4.2.3.5
   5-O-(1-Carboxyvinyl)-3-phosphoshikimate -> chorismate + hydrogenphosphate  (cytosol)
   Genes: 1116109.3.2759_9.peg
   MetaNetX MNXR1160

19. chorismate mutase, EC 5.4.99.5
   chorismate -> Prephenate  (cytosol)
   Genes: 1116109.3.3032_10_13.peg or 1116109.3.3033_10_23.peg or 1116109.3.827_10.peg
   MetaNetX MNXR1159

20. L-arogenate aminotransferase
   L-Arogenate + 2-Oxoglutarate <-> L-glutamate + Prephenate  (cytosol)
   Genes: EC179550_RS19190 or WP_001709298.1

21. 3,4-Dihydroxy-L-phenylalanine:2-oxoglutarate aminotransferase
   2 L-dopa + 2 2-Oxoglutarate <-> 2 3-(4-hydroxyphenyl)pyruvate + 2 L-glutamate + O2  (cytosol)
   Genes: WP_001387636.1

22. Phenylalanine Transaminase, EC 2.6.1.1, 2.6.1.42, 2.6.1.5, 2.6.1.57, 2.6.1.58, 2.6.1.9
   2-Oxoglutarate + L-phenylalanine <-> L-glutamate + keto-phenylpyruvate  (cytosol)
   Genes: 1116109.3.1309_21.peg or 1116109.3.2453_20.peg or 1116109.3.4587_16.peg or 1116109.3.4894_21.peg
   Rhea 25155; KEGG R00694; MetaNetX MNXR102631

23. Phenylpyruvate:Oxygen Oxidoreductase (Hydroxylating, Decarboxylating), EC 1.13.11.27
   O2 + keto-phenylpyruvate -> 2-Hydroxyphenylacetate + Carbon dioxide  (cytosol)
   Genes: EC179550_RS25045 or EC179550_RS25045
   Rhea 31110; KEGG R01372; MetaNetX MNXR103126

24. L-arogenate:2-oxoglutarate aminotransferase, EC 2.6.1.57
   L-Arogenate + Oxaloacetate <-> L-aspartate + Prephenate  (cytosol)
   Genes: 1116109.3.1309_21.peg or 1116109.3.2453_20.peg or 1116109.3.4587_16.peg or 1116109.3.4894_21.peg
   MetaNetX MNXR8691

25. prephenate dehydratase, EC 4.2.1.51
   proton + Prephenate -> Carbon dioxide + Water + keto-phenylpyruvate  (cytosol)
   Genes: 1116109.3.3032_10_13.peg
   MetaNetX MNXR4404

26. L-quinate:NADP+ 3-oxidoreductase
   Nicotinamide adenine dinucleotide phosphate + Quinate <-> 3-Dehydroquinate + proton + Nicotinamide adenine dinucleotide phosphate - reduced  (cytosol)
   Genes: WP_000383460.1

27. Quinate:NAD+ 5-oxidoreductase
   Nicotinamide adenine dinucleotide + Quinate <-> 3-Dehydroquinate + proton + Nicotinamide adenine dinucleotide - reduced  (cytosol)
   Genes: WP_000383460.1

28. Melilotate 3-monooxygenase, EC 1.14.13.4
   proton + Melilotate + Nicotinamide adenine dinucleotide - reduced + O2 -> 3-(2,3-Dihydroxyphenyl)propanoate + Water + Nicotinamide adenine dinucleotide  (cytosol)
   Genes: EC179550_RS04075
   MetaNetX MNXR7422

29. L-Phenylalanine Carboxy-Lyase, EC 4.1.1.28, 4.1.1.53
   proton + L-phenylalanine -> Carbon dioxide + 2-phenylethanamine  (cytosol)
   Genes: WP_001388743.1 or EC179550_RS23780
   Rhea 19720; KEGG R00699; MetaNetX MNXR102650

30. Phenylpropanoate Dioxygenase, EC 1.14.12.19
   proton + Nicotinamide adenine dinucleotide - reduced + O2 + Phenylpropanoate -> cis-3-(3-carboxyethyl)-3,5-cyclohexadiene-1,2-diol + Nicotinamide adenine dinucleotide  (cytosol)
   Genes: EC179550_RS15780 or EC179550_RS15785 or (EC179550_RS15800 and EC179550_RS15790)
   MetaNetX MNXR4410

31. 2,3-dihydroxyphenylpropionate dehydrogenase, EC 1.3.1.87
   cis-3-(3-carboxyethyl)-3,5-cyclohexadiene-1,2-diol + Nicotinamide adenine dinucleotide -> 3-(2,3-Dihydroxyphenyl)propanoate + proton + Nicotinamide adenine dinucleotide - reduced  (cytosol)
   Genes: EC179550_RS15795
   MetaNetX MNXR1582

32. Phenylacetaldehyde:NAD+ Oxidoreductase Phenylalanine Metabolism Styrene Degradation, EC 1.2.1.5
   Water + Nicotinamide adenine dinucleotide + phenylacetaldehyde -> 2 proton + Nicotinamide adenine dinucleotide - reduced + phenylacetate  (cytosol)
   Genes: EC179550_RS10040 or WP_001387828.1
   MetaNetX MNXR652

33. Phenylacetate Coenzyme A Ligase, EC 6.2.1.30
   ATP + Coenzyme A + phenylacetate -> AMP + phenylacetyl-CoA(4-) + Diphosphate  (cytosol)
   Genes: EC179550_RS10105
   Rhea 20959; KEGG R02539; MetaNetX MNXR102315

34. predicted multicomponent oxygenase/reductase subunit for phenylacetic acid degradation, EC 1.14.13.149
   Water + O2 + phenylacetyl-CoA(4-) -> cis-dihydrodiol derivative of phenylacetyl-CoA  (cytosol)

35. Beta-ketoadipyl-CoA thiolase, EC 2.3.1.16
   Coenzyme A + cis-dihydrodiol derivative of phenylacetyl-CoA + Water -> Acetyl-CoA + 3-hydroxyadipyl-CoA  (cytosol)